# Cardiolipin Biosynthesis CL(8:0/23:0/a-25:0/a-25:0) (SMP0288095)

Organism: Homo sapiens
Category: Metabolite Pathway / Metabolic

## Description
Cardiolipin (CL) is an important component of the inner mitochondrial membrane where it constitutes about 20% of the total lipid composition. It is essential for the optimal function of numerous enzymes that are involved in mitochondrial energy metabolism (Wikipedia). Cardiolipin biosynthesis occurs mainly in the mitochondria, but there also exists an alternative synthesis route for CDP-diacylglycerol that takes place in the endoplasmic reticulum. This second route may supplement this pathway. All membrane-localized enzymes are coloured dark green in the image. First, dihydroxyacetone phosphate (or glycerone phosphate) from glycolysis is used by the cytosolic enzyme glycerol-3-phosphate dehydrogenase [NAD(+)] to synthesize sn-glycerol 3-phosphate. Second, the mitochondrial outer membrane enzyme glycerol-3-phosphate acyltransferase esterifies an acyl-group to the sn-1 position of sn-glycerol 3-phosphate to form 1-acyl-sn-glycerol 3-phosphate (lysophosphatidic acid or LPA). Third, the enzyme 1-acyl-sn-glycerol-3-phosphate acyltransferase converts LPA into phosphatidic acid (PA or 1,2-diacyl-sn-glycerol 3-phosphate) by esterifying an acyl-group to the sn-2 position of the glycerol backbone. PA is then transferred to the inner mitochondrial membrane to continue cardiolipin synthesis. Fourth, magnesium-dependent phosphatidate cytidylyltransferase catalyzes the conversion of PA into CDP-diacylglycerol. Fifth, CDP-diacylglycerol--glycerol-3-phosphate 3-phosphatidyltransferase synthesizes phosphatidylglycerophosphate (PGP). Sixth, phosphatidylglycerophosphatase and protein-tyrosine phosphatase dephosphorylates PGP to form phosphatidylglycerol (PG). Last, cardiolipin synthase catalyzes the synthesis of cardiolipin by transferring a phosphatidyl group from a second CDP-diacylglycerol to PG. It requires a divalent metal cation cofactor.

## Proteins
Glycerol-3-phosphate dehydrogenase [NAD(+)], cytoplasmic (GPD1, P21695); 1-Acyl-sn-glycerol-3-phosphate acyltransferase epsilon (AGPAT5, Q9NUQ2); Phosphatidate cytidylyltransferase 2 (CDS2, O95674); CDP-diacylglycerol--glycerol-3-phosphate 3-phosphatidyltransferase, mitochondrial (PGS1, Q32NB8); Phosphatidylglycerophosphatase and protein-tyrosine phosphatase 1 (PTPMT1, Q8WUK0); Cardiolipin synthase (CRLS1, Q9UJA2); Glycerol-3-phosphate acyltransferase

## Genes in the diagram
GPAM

## Metabolites
CDP-DG(a-25:0/a-25:0); Coenzyme A; Cytidine monophosphate; Cytidine triphosphate; Dihydroxyacetone phosphate; Glycerol 3-phosphate; Hydrogen Ion; LysoPA(8:0/0:0); NAD; NADH; Octanoyl-CoA; PG(16:0/16:0); Phosphate; Pyrophosphate; Water

## Reactions among these elements
1. Dihydroxyacetone phosphate + NADH => Glycerol 3-phosphate + NAD; enzyme: Glycerol-3-phosphate dehydrogenase [NAD(+)], cytoplasmic (GPD1)
2. Octanoyl-CoA + Glycerol 3-phosphate => Coenzyme A + LysoPA(8:0/0:0); enzyme: Glycerol-3-phosphate acyltransferase (GPAM)

## References
PMID 16678169, PMID 21173190, PMID 22409430, PMID 18238778, PMID 24549054, PMID 7772607, PMID 14702039, PMID 17974005